One subsystem of AGORA 1.03 Ruminococcus lactaris ATCC 29176, a genome-scale metabolic model of Ruminococcus lactaris ATCC 29176: 9 reactions and 9 genes.

1. anthranilate synthase, EC 4.1.3.27
   chorismate + L-glutamine → anthranilate + L-glutamate(1-) + H+ + pyruvate  (cytosol)
   Genes: 471875.6.peg.1107 and 471875.6.peg.1108

2. anthranilate phosphoribosyltransferase, EC 2.4.2.18
   anthranilate + 5-Phospho-alpha-D-ribose 1-diphosphate → Diphosphate + N-(5-Phospho-D-ribosyl)anthranilate  (cytosol)
   Genes: 471875.6.peg.1109

3. phosphoribosylanthranilate isomerase, EC 5.3.1.24
   N-(5-Phospho-D-ribosyl)anthranilate ⇌ 1-(2-Carboxyphenylamino)-1-deoxy-D-ribulose 5-phosphate  (cytosol)
   Genes: 471875.6.peg.1111

4. indole-3-glycerol-phosphate synthase, EC 4.1.1.48
   1-(2-Carboxyphenylamino)-1-deoxy-D-ribulose 5-phosphate + H+ → C-(3-Indolyl)-glycerol 3-phosphate + CO2 + H2O  (cytosol)
   Genes: 471875.6.peg.1110

5. tryptophan synthase (indoleglycerol phosphate), EC 4.2.1.20
   C-(3-Indolyl)-glycerol 3-phosphate + L-serine → Glyceraldehyde 3-phosphate + H2O + L-tryptophan  (cytosol)
   Genes: 471875.6.peg.1112 and 471875.6.peg.1113

6. tryptophan transaminase, EC 2.6.1.27
   2-Oxoglutarate + L-tryptophan ⇌ L-glutamate(1-) + Indolepyruvate  (cytosol)
   Genes: 471875.6.peg.639 or 471875.6.peg.1234

7. tryptophan synthase (indoleglycerol phosphate), EC 4.1.2.8, 4.2.1.20
   C-(3-Indolyl)-glycerol 3-phosphate → Glyceraldehyde 3-phosphate + Indole  (cytosol)
   Genes: 471875.6.peg.1112 and 471875.6.peg.1113

8. tryptophan synthase (indole), EC 4.2.1.122, 4.2.1.20
   Indole + L-serine → H2O + L-tryptophan  (cytosol)
   Genes: 471875.6.peg.1112 and 471875.6.peg.1113

9. anthranilate synthase 2, EC 4.1.3.27
   chorismate + Ammonium → anthranilate + H2O + H+ + pyruvate  (cytosol)
   Genes: 471875.6.peg.1107 and 471875.6.peg.1108

Subsystem: Tryptophan metabolism